Oscillatoria-nigro-viridis (paromita98/RECONSTRUCTION-OF-GENOME-SCALE-METABOLIC-MODEL): beta-alanine degradation II
Organism: an organism or community that the file does not name
5 reactions and 1 gene.

1. 3-Oxopropanoate:NAD+ oxidoreductase (decarboxylating, CoA-acetylating), EC 1.2.1.18
   NAD + CoA + 3-Oxopropanoate -> CO2 + NADH + Acetyl-CoA  (cytosol)

2. 3-Oxopropanoate:NADP+ oxidoreductase (decarboxylating, CoA-acetylating), EC 1.2.1.18
   NADP + CoA + 3-Oxopropanoate -> CO2 + NADPH + Acetyl-CoA  (cytosol)

3. 3-oxopropanoate:NADP+ oxidoreductase (CoA-malonylating), EC 1.2.1.18
   NADP + CoA + 3-Oxopropanoate <-> H+ + NADPH + Malonyl-CoA  (cytosol)

4. L-Alanine:3-oxopropanoate aminotransferase, EC 2.6.1.18
   L-Alanine + 3-Oxopropanoate <-> Pyruvate + beta-Alanine  (cytosol)
   Genes: NC_019729_1_5889729_5891018

5. L-Alanine:3-oxopropanoate aminotransferase, EC 2.6.1.18
   L-Alanine + 3-Oxo-2-methylpropanoate <-> Pyruvate + L-3-Amino-isobutyrate  (cytosol)
   Genes: NC_019729_1_5889729_5891018